One subsystem of model (BioSystemsUM/merlinv4_paper), a genome-scale metabolic model of Toxoplasma gondii ME49: 5 reactions and 4 genes.
The model file names no subsystems; reactions are grouped by the subsystem or pathway that their identifiers have in BiGG, VMH, KEGG or MetaCyc, so a group may be only a fragment of its pathway.

1. H++Glyceraldehyde3-phosphate+Pyruvate=>1-deoxy-D-xylulose5-phosphate+CO2CO2, EC 2.2.1.7
   Glyceraldehyde 3-phosphate_C3H5O6P + H+_H + Pyruvate_C3H3O3 -> CO2 CO2_CO2 + 1-deoxy-D-xylulose 5-phosphate_C5H9O7P  (7)
   Genes: TGME49_208820

2. H++1-deoxy-D-xylulose5-phosphate+Nicotinamideadeninedinucleotidephosphate-reduced=>2-C-methyl-D-erythritol4-phosphate+Nicotinamideadeninedinucleotidephosphate, EC 1.1.1.267
   1-deoxy-D-xylulose 5-phosphate_C5H9O7P + Nicotinamide adenine dinucleotide phosphate - reduced_C21H26N7O17P3 + H+_H -> 2-C-methyl-D-erythritol 4-phosphate_C5H11O7P + Nicotinamide adenine dinucleotide phosphate_C21H25N7O17P3  (7)
   Genes: TGME49_214850

3. 2-phospho-4-(cytidine5'-diphospho)-2-C-methyl-D-erythritol=>2-C-methyl-D-erythritol2,4-cyclodiphosphate+CMPC9H12N3O8P, EC 4.6.1.12
   2-phospho-4-(cytidine 5'-diphospho)-2-C-methyl-D-erythritol_C14H22N3O17P3 -> CMP C9H12N3O8P_C9H12N3O8P + 2-C-methyl-D-erythritol 2,4-cyclodiphosphate_C5H10O9P2  (7)
   Genes: TGME49_255690

4. H++1-hydroxy-2-methyl-2-(E)-butenyl4-diphosphate+Nicotinamideadeninedinucleotidephosphate-reduced=>H2OH2O+Isopentenyldiphosphate+Nicotinamideadeninedinucleotidephosphate, EC 1.17.1.2
   1-hydroxy-2-methyl-2-(E)-butenyl 4-diphosphate_C5H9O8P2 + Nicotinamide adenine dinucleotide phosphate - reduced_C21H26N7O17P3 + H+_H -> H2O H2O_H2O + Isopentenyl diphosphate_C5H9O7P2 + Nicotinamide adenine dinucleotide phosphate_C21H25N7O17P3  (7)
   Genes: TGME49_227420

5. H++1-hydroxy-2-methyl-2-(E)-butenyl4-diphosphate+Nicotinamideadeninedinucleotidephosphate-reduced=>H2OH2O+Dimethylallyldiphosphate+Nicotinamideadeninedinucleotidephosphate, EC 1.17.1.2
   1-hydroxy-2-methyl-2-(E)-butenyl 4-diphosphate_C5H9O8P2 + Nicotinamide adenine dinucleotide phosphate - reduced_C21H26N7O17P3 + H+_H -> H2O H2O_H2O + Nicotinamide adenine dinucleotide phosphate_C21H25N7O17P3 + Dimethylallyl diphosphate_C5H9O7P2  (7)
   Genes: TGME49_227420

Subsystem: Biosynthesis of steroids